Pyrimidine catabolism in Peptostreptococcus anaerobius VPI 4330 DSM 2949
Subsystem of EMBL GEMs Peptostreptococcus anaerobius VPI 4330 DSM 2949, a genome-scale metabolic model of Peptostreptococcus anaerobius VPI 4330 DSM 2949. It holds 3 reactions and 2 genes.
The model file names no subsystems; reactions are grouped by the subsystem or pathway that their identifiers have in BiGG, VMH, KEGG or MetaCyc, so a group may be only a fragment of its pathway.

reaction | equation | compartment | EC | gene rule | PMID
Dihydropyrimidinase (5,6-dihydrouracil) | 5,6-dihydrouracil + H2O -> H+ + N-Carbamoyl-beta-alanine | cytosol | 3.5.2.2 | - | -
B-ureidopropionase | 2 H+ + H2O + N-Carbamoyl-beta-alanine -> Beta-Alanine + CO2 + Ammonium | cytosol | 3.5.1.6 | WP_002843438.1 | -
Dihydrouracil dehydrogenase (NADP) | 5,6-dihydrouracil + NADP+ <-> H+ + NADPH + Uracil | cytosol | 1.3.1.2 | WP_004167112.1 | -

Genes: WP_004167112.1, WP_002843438.1